A KEGG organism pathway
Organism: Labrenzia sp. THAF35 (Prokaryotes > Bacteria > Alphaproteobacteria > Labrenzia) (part 3 of 3)
Genes are placed on KEGG's reference pathway by orthology. The organism may not use every step.

## Further reactions
Anthraniloyl-CoA <=> 2-Amino-5-oxocyclohex-1-enecarbonyl-CoA. Anthraniloyl-CoA + Oxygen + 2 NADPH + 2 H+ <=> 2-Amino-5-oxocyclohex-1-enecarbonyl-CoA + H2O + 2 NADP+ (R03999, EC 1.14.13.40). Catalysed by anthraniloyl-CoA monooxygenase: namA.
Thiosulfate <=> Sulfite. Thiosulfate + Cyanide ion <=> Sulfite + Thiocyanate (R01931, EC 2.8.1.1). Catalysed by thiosulfate/3-mercaptopyruvate sulfurtransferase: FIU93_08270, sseA (FIU93_21610).
Parapyruvate <=> Pyruvate. Parapyruvate <=> 2 Pyruvate (R00008, EC 4.1.3.17). Catalysed by 4-hydroxy-4-methyl-2-oxoglutarate aldolase: galC (FIU93_13985).
D-Glucose 1-phosphate <=> UDP-glucose. UTP + D-Glucose 1-phosphate <=> Diphosphate + UDP-glucose (R00289, EC 2.7.7.9). Catalysed by UTP--glucose-1-phosphate uridylyltransferase: gtaB (FIU93_20485).
UDP-glucose <=> UDP-glucuronate. UDP-glucose + H2O + 2 NAD+ <=> UDP-glucuronate + 2 NADH + 2 H+ (R00286, EC 1.1.1.22). Catalysed by UDPglucose 6-dehydrogenase: tuaD (FIU93_27710).
4-Carboxy-4-hydroxy-2-oxoadipate <=> Pyruvate + Oxaloacetate. 4-Carboxy-4-hydroxy-2-oxoadipate <=> Oxaloacetate + Pyruvate (R00350, EC 4.1.3.17). Catalysed by 4-hydroxy-4-methyl-2-oxoglutarate aldolase: galC.
O-Phospho-L-serine <=> L-Serine. O-Phospho-L-serine + H2O <=> L-Serine + Orthophosphate (R00582, EC 3.1.3.3). Catalysed by phosphoserine phosphatase: serB (FIU93_15035).
Ethanol <=> Acetaldehyde. Ethanol + NAD+ <=> Acetaldehyde + NADH + H+ (R00754, EC 1.1.1.1). Catalysed by S-(hydroxymethyl)glutathione dehydrogenase / alcohol dehydrogenase: flhA3.
D-Fructose 1-phosphate <=> Glycerone phosphate. D-Fructose 1-phosphate <=> Glycerone phosphate + D-Glyceraldehyde (R02568, EC 4.1.2.13). Catalysed by fructose-bisphosphate aldolase, class II: fda1, fda2.
D-Glucose 1-phosphate <=> alpha-D-Glucose. D-Glucose 1-phosphate + H2O <=> alpha-D-Glucose + Orthophosphate (R00947, EC 3.1.3.10). Catalysed by glucose-1-phosphatase: yihX (FIU93_00750).
alpha-D-Glucose <=> beta-D-Glucose (R01602, EC 5.1.3.3). Catalysed by aldose 1-epimerase: galM (FIU93_02040), mro (FIU93_02250).
beta-D-Glucose <=> D-Glucono-1,5-lactone. beta-D-Glucose + NAD+ <=> D-Glucono-1,5-lactone + NADH + H+ (R01520, EC 1.1.1.47). Catalysed by glucose 1-dehydrogenase: gdh (FIU93_10310).
D-Glucono-1,5-lactone <=> D-Gluconic acid. D-Glucono-1,5-lactone + H2O <=> D-Gluconic acid (R01519, EC 3.1.1.17). Catalysed by gluconolactonase: gnl (FIU93_29105).
beta-D-Glucose <=> D-Glucono-1,5-lactone. beta-D-Glucose + NADP+ <=> D-Glucono-1,5-lactone + NADPH + H+ (R01521, EC 1.1.1.47). Catalysed by glucose 1-dehydrogenase: gdh.
beta-D-Glucose <=> beta-D-Glucose 6-phosphate. ATP + beta-D-Glucose <=> ADP + beta-D-Glucose 6-phosphate (R01600, EC 2.7.1.2). Catalysed by glucokinase: glk1 (FIU93_02355), glk2 (FIU93_04870).
alpha-D-Glucose <=> alpha-D-Glucose 6-phosphate. ATP + alpha-D-Glucose <=> ADP + alpha-D-Glucose 6-phosphate (R01786, EC 2.7.1.2). Catalysed by glucokinase: glk1, glk2.
D-Glucose 1-phosphate <=> alpha-D-Glucose 6-phosphate (R00959, EC 5.4.2.2). Catalysed by phosphomannomutase / phosphoglucomutase: algC (FIU93_02255).
myo-Inositol <=> 2,4,6/3,5-Pentahydroxycyclohexanone. myo-Inositol + NAD+ <=> 2,4,6/3,5-Pentahydroxycyclohexanone + NADH + H+ (R01183, EC 1.1.1.18). Catalysed by myo-inositol 2-dehydrogenase / D-chiro-inositol 1-dehydrogenase: idhA1 (FIU93_11065), yteT2 (FIU93_24970).
2,4,6/3,5-Pentahydroxycyclohexanone <=> 3D-3,5/4-Trihydroxycyclohexane-1,2-dione. 2,4,6/3,5-Pentahydroxycyclohexanone <=> 3D-3,5/4-Trihydroxycyclohexane-1,2-dione + H2O (R02782, EC 4.2.1.44). Catalysed by inosose dehydratase: iolE3 (FIU93_11030).
3D-3,5/4-Trihydroxycyclohexane-1,2-dione <=> 5-Deoxy-D-glucuronate. 3D-3,5/4-Trihydroxycyclohexane-1,2-dione + H2O <=> 5-Deoxy-D-glucuronate (R08603, EC 3.7.1.22). Catalysed by 3D-(3,5/4)-trihydroxycyclohexane-1,2-dione acylhydrolase (decyclizing): iolD (FIU93_11035).
5-Deoxy-D-glucuronate <=> 2-Deoxy-5-keto-D-gluconic acid (R08503, EC 5.3.1.30). Catalysed by 5-deoxy-glucuronate isomerase: iolB (FIU93_11025).
2-Deoxy-5-keto-D-gluconic acid <=> 2-Deoxy-5-keto-D-gluconic acid 6-phosphate. 2-Deoxy-5-keto-D-gluconic acid + ATP <=> 2-Deoxy-5-keto-D-gluconic acid 6-phosphate + ADP (R05661, EC 2.7.1.92). Catalysed by 5-dehydro-2-deoxygluconokinase: iolC (FIU93_11040).
Benzoyl phosphate <=> Benzoate. Benzoyl phosphate + H2O <=> Benzoate + Orthophosphate (R01421, EC 3.6.1.7). Catalysed by acylphosphatase: acyP (FIU93_18725).
D-Glucuronate <=> D-Fructuronate (R01482, EC 5.3.1.12). Catalysed by glucuronate isomerase: uxaC.
Pyridoxamine <=> Pyridoxal. Pyridoxamine + H2O + Oxygen <=> Pyridoxal + Ammonia + Hydrogen peroxide (R01710, EC 1.4.3.5). Catalysed by pyridoxamine 5'-phosphate oxidase: pdxH (FIU93_28485).
Pyridoxine <=> Pyridoxal. Pyridoxine + Oxygen <=> Pyridoxal + Hydrogen peroxide (R01711, EC 1.4.3.5). Catalysed by pyridoxamine 5'-phosphate oxidase: pdxH.
L-Homoserine <=> O-Phospho-L-homoserine. ATP + L-Homoserine <=> ADP + O-Phospho-L-homoserine (R01771, EC 2.7.1.39). Catalysed by homoserine kinase type II: thrB (FIU93_00645).
O-Phospho-L-homoserine <=> L-Threonine. O-Phospho-L-homoserine + H2O <=> L-Threonine + Orthophosphate (R01466, EC 4.2.3.1). Catalysed by threonine synthase: thrC (FIU93_00675).
L-Threonine <=> Glycine. L-Threonine <=> Glycine + Acetaldehyde (R00751, EC 4.1.2.48). Catalysed by threonine aldolase: ltaE (FIU93_10125).
L-Homoserine <=> L-Aspartate 4-semialdehyde. L-Homoserine + NAD+ <=> L-Aspartate 4-semialdehyde + NADH + H+ (R01773, EC 1.1.1.3). Catalysed by homoserine dehydrogenase: hom (FIU93_22085).
L-Homoserine <=> L-Aspartate 4-semialdehyde. L-Homoserine + NADP+ <=> L-Aspartate 4-semialdehyde + NADPH + H+ (R01775, EC 1.1.1.3). Catalysed by homoserine dehydrogenase: hom.
L-Homoserine <=> O-Succinyl-L-homoserine. Succinyl-CoA + L-Homoserine <=> CoA + O-Succinyl-L-homoserine (R01777, EC 2.3.1.46). Catalysed by homoserine O-acetyltransferase/O-succinyltransferase: metX1 (FIU93_06545), metX2 (FIU93_29785).
L-Rhamnose <=> L-Rhamnulose (R02437, EC 5.3.1.14). Catalysed by L-rhamnose isomerase / sugar isomerase: FIU93_16615.
2,4-Diketo-3-deoxy-L-fuconate <=> (S)-Lactate. 2,4-Diketo-3-deoxy-L-fuconate + H2O <=> (S)-Lactate + Pyruvate (R10691, EC 3.7.1.26). Catalysed by 2,4-didehydro-3-deoxy-L-rhamnonate hydrolase: FIU93_25370, FIU93_28880, FIU93_30030.
D-Mannonate <=> D-Fructuronate. D-Mannonate + NAD+ <=> D-Fructuronate + NADH + H+ (R02454, EC 1.1.1.57). Catalysed by fructuronate reductase: por1 (FIU93_09495), por2 (FIU93_12240).
(4R,7R)-4-Isopropenyl-7-methyl-2-oxo-oxepanone <=> (3R)-6-Hydroxy-3-isopropenyl-heptanoate. (4R,7R)-4-Isopropenyl-7-methyl-2-oxo-oxepanone + H2O <=> (3R)-6-Hydroxy-3-isopropenyl-heptanoate (R06390, EC 3.1.1.83). Catalysed by epsilon-lactone hydrolase: mlhB (FIU93_30965).
Cyclohexanone <=> epsilon-Caprolactone. Cyclohexanone + Oxygen + NADPH + H+ <=> epsilon-Caprolactone + NADP+ + H2O (R02231, EC 1.14.13.22). Catalysed by cyclohexanone monooxygenase: FIU93_30970.
epsilon-Caprolactone <=> 6-Hydroxyhexanoic acid. epsilon-Caprolactone + H2O <=> 6-Hydroxyhexanoic acid (R03751, EC 3.1.1.17, 3.1.1.83). Catalysed by gluconolactonase: gnl; epsilon-lactone hydrolase: mlhB.
4-Hydroxyphenylacetate <=> 3,4-Dihydroxyphenylacetate. 4-Hydroxyphenylacetate + Oxygen + NADH + H+ <=> 3,4-Dihydroxyphenylacetate + NAD+ + H2O (R02698, EC 1.14.14.9). Catalysed by 4-hydroxyphenylacetate 3-monooxygenase: nphA1 (FIU93_23110).
N-Succinyl-LL-2,6-diaminoheptanedioate <=> LL-2,6-Diaminoheptanedioate. N-Succinyl-LL-2,6-diaminoheptanedioate + H2O <=> Succinate + LL-2,6-Diaminoheptanedioate (R02734, EC 3.5.1.18). Catalysed by succinyl-diaminopimelate desuccinylase: dapE1 (FIU93_02090), dapE3 (FIU93_25325).
LL-2,6-Diaminoheptanedioate <=> meso-2,6-Diaminoheptanedioate (R02735, EC 5.1.1.7). Catalysed by diaminopimelate epimerase: dapF (FIU93_06485).
meso-2,6-Diaminoheptanedioate <=> L-Lysine. meso-2,6-Diaminoheptanedioate <=> L-Lysine + CO2 (R00451, EC 4.1.1.20). Catalysed by diaminopimelate decarboxylase: lysA (FIU93_06260).
4-Hydroxy-3-methoxy-benzaldehyde <=> Vanillate. 4-Hydroxy-3-methoxy-benzaldehyde + NAD+ + H2O <=> Vanillate + NADH + H+ (R05699, EC 1.2.1.67). Catalysed by vanillin dehydrogenase: vdh (FIU93_27345).
L-Fuculose 1-phosphate <=> (S)-Lactaldehyde + Glycerone phosphate. L-Fuculose 1-phosphate <=> Glycerone phosphate + (S)-Lactaldehyde (R02262, EC 4.1.2.17). Catalysed by L-fuculose-phosphate aldolase: fucA1 (FIU93_08425), fucA2 (FIU93_23260).
2-Hydroxycyclohexan-1-one <=> 1-Oxa-2-oxo-3-hydroxycycloheptane. NADPH + 2-Hydroxycyclohexan-1-one + H+ + Oxygen <=> NADP+ + 1-Oxa-2-oxo-3-hydroxycycloheptane + H2O (R06622, EC 1.14.13.22). Catalysed by cyclohexanone monooxygenase: FIU93_30970.
2-Carboxy-2,5-dihydro-5-oxofuran-2-acetate <=> 3-Carboxy-cis,cis-muconate (R03307, EC 5.5.1.2). Catalysed by 3-carboxy-cis,cis-muconate cycloisomerase: pcaB1 (FIU93_04915), pcaB2 (FIU93_07085).
2-Carboxy-2,5-dihydro-5-oxofuran-2-acetate <=> 2-Oxo-2,3-dihydrofuran-5-acetate. 2-Carboxy-2,5-dihydro-5-oxofuran-2-acetate <=> 2-Oxo-2,3-dihydrofuran-5-acetate + CO2 (R03470, EC 4.1.1.44). Catalysed by 4-carboxymuconolactone decarboxylase: FIU93_03755, FIU93_04895, FIU93_07100, FIU93_13525.
3-Hydroxy-3-(4-methylpent-3-en-1-yl)glutaryl-CoA <=> 7-Methyl-3-oxo-6-octenoyl-CoA. 3-Hydroxy-3-(4-methylpent-3-en-1-yl)glutaryl-CoA <=> 7-Methyl-3-oxo-6-octenoyl-CoA + Acetate (R08090, EC 4.1.3.4). Catalysed by hydroxymethylglutaryl-CoA lyase: yngG (FIU93_08720).
(2E)-5-Methylhexa-2,4-dienoyl-CoA <=> 3-Hydroxy-5-methylhex-4-enoyl-CoA. (2E)-5-Methylhexa-2,4-dienoyl-CoA + H2O <=> 3-Hydroxy-5-methylhex-4-enoyl-CoA (R08093, EC 4.2.1.17). Catalysed by enoyl-CoA hydratase: echA1; 3-hydroxyacyl-CoA dehydrogenase / enoyl-CoA hydratase / 3-hydroxybutyryl-CoA epimerase: fadJ2.
3-Hydroxy-5-methylhex-4-enoyl-CoA <=> 5-Methyl-3-oxo-4-hexenoyl-CoA. 3-Hydroxy-5-methylhex-4-enoyl-CoA + NAD+ <=> 5-Methyl-3-oxo-4-hexenoyl-CoA + NADH + H+ (R08094, EC 1.1.1.35). Catalysed by 3-hydroxyacyl-CoA dehydrogenase / enoyl-CoA hydratase / 3-hydroxybutyryl-CoA epimerase: fadJ2.
(S)-4-Hydroxymandelate <=> 4-Hydroxyphenylglyoxylate. (S)-4-Hydroxymandelate + Acceptor <=> 4-Hydroxyphenylglyoxylate + Reduced acceptor (R04160, EC 1.1.99.31). Catalysed by (S)-mandelate dehydrogenase: mdlB (FIU93_07200).
4-Hydroxyphenylglyoxylate <=> 4-Hydroxybenzaldehyde. 4-Hydroxyphenylglyoxylate <=> 4-Hydroxybenzaldehyde + CO2 (R02672, EC 4.1.1.7). Catalysed by benzoylformate decarboxylase: mdlC (FIU93_23385).
O-Phospho-L-serine <=> 3-Phosphonooxypyruvate. O-Phospho-L-serine + 2-Oxoglutarate <=> 3-Phosphonooxypyruvate + L-Glutamate (R04173, EC 2.6.1.52). Catalysed by phosphoserine aminotransferase: serC (FIU93_10555).
2,3,4,5-Tetrahydrodipicolinate <=> (2S,4S)-4-Hydroxy-2,3,4,5-tetrahydrodipicolinate. 2,3,4,5-Tetrahydrodipicolinate + NAD+ + H2O <=> (2S,4S)-4-Hydroxy-2,3,4,5-tetrahydrodipicolinate + NADH + H+ (R04198, EC 1.17.1.8). Catalysed by 4-hydroxy-tetrahydrodipicolinate reductase: dapB (FIU93_03890).
2,3,4,5-Tetrahydrodipicolinate <=> (2S,4S)-4-Hydroxy-2,3,4,5-tetrahydrodipicolinate. 2,3,4,5-Tetrahydrodipicolinate + NADP+ + H2O <=> (2S,4S)-4-Hydroxy-2,3,4,5-tetrahydrodipicolinate + NADPH + H+ (R04199, EC 1.17.1.8). Catalysed by 4-hydroxy-tetrahydrodipicolinate reductase: dapB.
Protoanemonin <=> cis-Acetylacrylate. Protoanemonin + H2O <=> cis-Acetylacrylate (R05510, EC 3.1.1.45). Catalysed by carboxymethylenebutenolidase: clcD (FIU93_28695).
2,3,4,5-Tetrahydrodipicolinate <=> N-Succinyl-2-L-amino-6-oxoheptanedioate. Succinyl-CoA + 2,3,4,5-Tetrahydrodipicolinate + H2O <=> CoA + N-Succinyl-2-L-amino-6-oxoheptanedioate (R04365, EC 2.3.1.117). Catalysed by 2,3,4,5-tetrahydropyridine-2,6-dicarboxylate N-succinyltransferase: dapD (FIU93_02080).
N-Succinyl-LL-2,6-diaminoheptanedioate <=> N-Succinyl-2-L-amino-6-oxoheptanedioate. N-Succinyl-LL-2,6-diaminoheptanedioate + 2-Oxoglutarate <=> N-Succinyl-2-L-amino-6-oxoheptanedioate + L-Glutamate (R04475, EC 2.6.1.17). Catalysed by acetylornithine/N-succinyldiaminopimelate aminotransferase: argD (FIU93_28405); N-succinyldiaminopimelate aminotransferase: dapC1 (FIU93_07510), dapC2 (FIU93_17135).
(1E,3E)-4-Hydroxybuta-1,3-diene-1,2,4-tricarboxylate <=> (1E)-4-Oxobut-1-ene-1,2,4-tricarboxylate. (1E)-4-Oxobut-1-ene-1,2,4-tricarboxylate <=> (1E,3E)-4-Hydroxybuta-1,3-diene-1,2,4-tricarboxylate (R07839, EC 5.3.2.8). Catalysed by 4-oxalomesaconate tautomerase: galD (FIU93_13990).
cis-4-Carboxymethylenebut-2-en-4-olide <=> 2-Maleylacetate. cis-4-Carboxymethylenebut-2-en-4-olide + H2O <=> 2-Maleylacetate (R03893, EC 3.1.1.45). Catalysed by carboxymethylenebutenolidase: clcD.
Chloroacetaldehyde <=> Chloroacetic acid. Chloroacetaldehyde + NAD+ + H2O <=> Chloroacetic acid + NADH + H+ (R05286, EC 1.2.1.3). Catalysed by aldehyde dehydrogenase (NAD+): gbsA2, ald2, betB3, gbsA3.
Chloroacetic acid <=> Glycolate. Chloroacetic acid + H2O <=> Glycolate + Hydrochloric acid (R05287, EC 3.8.1.2, 3.8.1.3). Catalysed by 2-haloacid dehalogenase: hdl_IVa (FIU93_17285); haloacetate dehalogenase: FIU93_00810.
trans-3-Chloro-2-propene-1-ol <=> trans-3-Chloroallyl aldehyde. trans-3-Chloro-2-propene-1-ol + NAD+ <=> trans-3-Chloroallyl aldehyde + NADH + H+ (R05233, EC 1.1.1.1). Catalysed by S-(hydroxymethyl)glutathione dehydrogenase / alcohol dehydrogenase: flhA3.
trans-3-Chloroallyl aldehyde <=> trans-3-Chloroacrylic acid. trans-3-Chloroallyl aldehyde + H2O <=> trans-3-Chloroacrylic acid + 2 H+ (R05237, EC 1.2.1.3). Catalysed by aldehyde dehydrogenase (NAD+): gbsA2, ald2, betB3, gbsA3.
cis-3-Chloro-2-propene-1-ol <=> cis-3-Chloroallyl aldehyde. cis-3-Chloro-2-propene-1-ol + NAD+ <=> cis-3-Chloroallyl aldehyde + NADH + H+ (R05234, EC 1.1.1.1). Catalysed by S-(hydroxymethyl)glutathione dehydrogenase / alcohol dehydrogenase: flhA3.
cis-3-Chloroallyl aldehyde <=> cis-3-Chloroacrylic acid. cis-3-Chloroallyl aldehyde + H2O <=> cis-3-Chloroacrylic acid + 2 H+ (R05238, EC 1.2.1.3). Catalysed by aldehyde dehydrogenase (NAD+): gbsA2, ald2, betB3, gbsA3.
4-Hydroxyphthalate <=> 3-Hydroxybenzoate. 4-Hydroxyphthalate <=> 3-Hydroxybenzoate + CO2 (R05375, EC 4.1.1.55). Catalysed by 4,5-dihydroxyphthalate decarboxylase: pht3.
3-(3-Hydroxyphenyl)propanoic acid <=> 3-(2,3-Dihydroxyphenyl)propanoate. 3-(3-Hydroxyphenyl)propanoic acid + Oxygen + NADH + H+ <=> 3-(2,3-Dihydroxyphenyl)propanoate + H2O + NAD+ (R06786, EC 1.14.13.127). Catalysed by 3-(3-hydroxy-phenyl)propionate hydroxylase: mhpA1, mhpA2, mhpA3.
Phenylpropanoate <=> cis-3-(Carboxy-ethyl)-3,5-cyclo-hexadiene-1,2-diol. Phenylpropanoate + Oxygen + NADH + H+ <=> cis-3-(Carboxy-ethyl)-3,5-cyclo-hexadiene-1,2-diol + NAD+ (R06782, EC 1.14.12.19). Catalysed by 3-phenylpropionate/trans-cinnamate dioxygenase ferredoxin reductase component: thcD.
4-Chlorocatechol <=> 3-Chloro-cis,cis-muconate. 4-Chlorocatechol + Oxygen <=> 3-Chloro-cis,cis-muconate (R04258, EC 1.13.11.1). Catalysed by catechol 1,2-dioxygenase: chqB.
Lactoyl-CoA <=> (S)-Lactate. Lactoyl-CoA + Acetate <=> (S)-Lactate + Acetyl-CoA (R05508, EC 2.8.3.1). Catalysed by propionate CoA-transferase: ydiF (FIU93_08825).
cis-2-Chloro-4-carboxymethylenebut-2-en-1,4-olide <=> 2-Chloromaleylacetate. cis-2-Chloro-4-carboxymethylenebut-2-en-1,4-olide + H2O <=> 2-Chloromaleylacetate (R05511, EC 3.1.1.45). Catalysed by carboxymethylenebutenolidase: clcD.
trans-4-Carboxymethylenebut-2-en-4-olide <=> 2-Maleylacetate. trans-4-Carboxymethylenebut-2-en-4-olide + H2O <=> 2-Maleylacetate (R06838, EC 3.1.1.45). Catalysed by carboxymethylenebutenolidase: clcD.
1-Carboxybiuret <=> Urea-1,3-dicarboxylate. 1-Carboxybiuret + H2O <=> Urea-1,3-dicarboxylate + Ammonia (R12333, EC 3.5.1.131). Catalysed by 1-carboxybiuret hydrolase: atzE (FIU93_18170).
Urea-1-carboxylate <=> CO2. Urea-1-carboxylate + H2O <=> 2 CO2 + 2 Ammonia (R00005, EC 3.5.1.54). Catalysed by allophanate hydrolase: atzF (FIU93_19470).
D-Mannonate <=> 2-Dehydro-3-deoxy-D-gluconate. D-Mannonate <=> 2-Dehydro-3-deoxy-D-gluconate + H2O (R05606, EC 4.2.1.8). Catalysed by mannonate dehydratase: uxuA1 (FIU93_09530), uxuA2 (FIU93_12235).
Ferulate <=> Feruloyl-CoA. Ferulate + CoA + ATP <=> Feruloyl-CoA + Products of ATP breakdown (R05744, EC 6.2.1.34). Catalysed by trans-feruloyl-CoA synthase: FIU93_11235, car (FIU93_11975).
(4S,7R)-4-Isopropenyl-7-methyl-2-oxo-oxepanone <=> (3S)-6-Hydroxy-3-isopropenyl-heptanoate. (4S,7R)-4-Isopropenyl-7-methyl-2-oxo-oxepanone + H2O <=> (3S)-6-Hydroxy-3-isopropenyl-heptanoate (R06392, EC 3.1.1.83). Catalysed by epsilon-lactone hydrolase: mlhB.
2,5-Dichloro-carboxymethylenebut-2-en-4-olide <=> 2,5-Dichloro-4-oxohex-2-enedioate. 2,5-Dichloro-carboxymethylenebut-2-en-4-olide + H2O <=> 2,5-Dichloro-4-oxohex-2-enedioate (R06835, EC 3.1.1.45). Catalysed by carboxymethylenebutenolidase: clcD.
1-Hydroxymethylnaphthalene <=> 1-Naphthaldehyde. 1-Hydroxymethylnaphthalene + NAD+ <=> 1-Naphthaldehyde + NADH + H+ (R06917, EC 1.1.1.1). Catalysed by S-(hydroxymethyl)glutathione dehydrogenase / alcohol dehydrogenase: flhA3.
(2-Naphthyl)methanol <=> 2-Naphthaldehyde. (2-Naphthyl)methanol + NAD+ <=> 2-Naphthaldehyde + NADH + H+ (R06927, EC 1.1.1.1). Catalysed by S-(hydroxymethyl)glutathione dehydrogenase / alcohol dehydrogenase: flhA3.
Phenylacetonitrile <=> 2-Phenylacetamide. Phenylacetonitrile + H2O <=> 2-Phenylacetamide (R07854, EC 4.2.1.84). Catalysed by nitrile hydratase subunit alpha: nhhA; nitrile hydratase subunit beta: FIU93_25815.
2-Phenylacetamide <=> Phenylacetic acid. 2-Phenylacetamide + H2O <=> Phenylacetic acid + Ammonia (R02540, EC 3.5.1.4). Catalysed by amidase: amiE.
Phenylacetonitrile <=> Phenylacetic acid. Phenylacetonitrile + 2 H2O <=> Phenylacetic acid + Ammonia (R07855, EC 3.5.5.1). Catalysed by nitrilase: FIU93_13175.
(S)-Mandelate <=> alpha-Oxo-benzeneacetic acid. (S)-Mandelate + FMN <=> alpha-Oxo-benzeneacetic acid + Reduced FMN (R07664, EC 1.1.99.31). Catalysed by (S)-mandelate dehydrogenase: mdlB.
alpha-Oxo-benzeneacetic acid <=> Benzaldehyde. alpha-Oxo-benzeneacetic acid <=> Benzaldehyde + CO2 (R01764, EC 4.1.1.7). Catalysed by benzoylformate decarboxylase: mdlC.
Bromoxynil <=> 3,5-Dibromo-4-hydroxybenzamide. Bromoxynil + H2O <=> 3,5-Dibromo-4-hydroxybenzamide (R07780, EC 4.2.1.84). Catalysed by nitrile hydratase subunit alpha: nhhA; nitrile hydratase subunit beta: FIU93_25815.
3-Hydroxy-5-oxohexanoate <=> 3-Hydroxy-5-oxohexanoyl-CoA. 3-Hydroxy-5-oxohexanoate + Acetyl-CoA <=> 3-Hydroxy-5-oxohexanoyl-CoA + Acetate (R07832, EC 2.8.3.8). Catalysed by acetate CoA/acetoacetate CoA-transferase alpha subunit: atoD (FIU93_14765); acetate CoA/acetoacetate CoA-transferase beta subunit: ctfB (FIU93_14760).
Benzonitrile <=> Benzoate. Benzonitrile + 2 H2O <=> Benzoate + Ammonia (R05591, EC 3.5.5.1). Catalysed by nitrilase: FIU93_13175.
Benzonitrile <=> Benzamide. Benzonitrile + H2O <=> Benzamide (R05596, EC 4.2.1.84). Catalysed by nitrile hydratase subunit alpha: nhhA; nitrile hydratase subunit beta: FIU93_25815.
Benzamide <=> Benzoate. Benzamide + H2O <=> Benzoate + Ammonia (R05590, EC 3.5.1.4). Catalysed by amidase: amiE.
Trinitrotoluene <=> 4-Hydroxylamino-2,6-dinitrotoluene. Trinitrotoluene + 2 NADPH + 2 H+ <=> 4-Hydroxylamino-2,6-dinitrotoluene + 2 NADP+ + H2O (R08014, EC 1.-.-.-). Catalysed by N-ethylmaleimide reductase: nemA1 (FIU93_09840), nemA2 (FIU93_23340).
Trinitrotoluene <=> 4-Hydroxylamino-2,6-dinitrotoluene. Trinitrotoluene + 2 NADH + 2 H+ <=> 4-Hydroxylamino-2,6-dinitrotoluene + 2 NAD+ + H2O (R08017, EC 1.-.-.-). Catalysed by N-ethylmaleimide reductase: nemA1, nemA2.
Trinitrotoluene <=> 2-Hydroxylamino-4,6-dinitrotoluene. Trinitrotoluene + 2 NADH + 2 H+ <=> 2-Hydroxylamino-4,6-dinitrotoluene + 2 NAD+ + H2O (R08042, EC 1.-.-.-). Catalysed by N-ethylmaleimide reductase: nemA1, nemA2.
Links (R)-(+)-Citronellal and Citronellate. (R)-(+)-Citronellal + NAD+ + H2O <=> Citronellate + NADH + H+ (R08087, EC 1.2.1.-). Catalysed by citronellol/citronellal dehydrogenase: fabL2 (FIU93_28610).
Links (S)-(-)-Citronellal and Citronellate. (S)-(-)-Citronellal + NAD+ + H2O <=> Citronellate + NADH + H+ (R08096, EC 1.2.1.-). Catalysed by citronellol/citronellal dehydrogenase: fabL2.
3-Fluorocatechol <=> 2-Fluoro-cis,cis-muconate. 3-Fluorocatechol + Oxygen <=> 2-Fluoro-cis,cis-muconate (R08114, EC 1.13.11.1). Catalysed by catechol 1,2-dioxygenase: chqB.
5-Fluoromuconolactone <=> 2-Maleylacetate. 5-Fluoromuconolactone + H2O <=> 2-Maleylacetate + Hydrofluoric acid (R08120, EC 3.1.1.45). Catalysed by carboxymethylenebutenolidase: clcD.
4-Fluorocatechol <=> 3-Fluoro-cis,cis-muconate. 4-Fluorocatechol + Oxygen <=> 3-Fluoro-cis,cis-muconate (R08115, EC 1.13.11.1). Catalysed by catechol 1,2-dioxygenase: chqB.
4-Fluoromuconolactone <=> 2-Maleylacetate. 4-Fluoromuconolactone + H2O <=> 2-Maleylacetate + Hydrofluoric acid (R08121, EC 3.1.1.45). Catalysed by carboxymethylenebutenolidase: clcD.
L-Fucose <=> L-Fucono-1,5-lactone. L-Fucose + NAD+ <=> L-Fucono-1,5-lactone + NADH + H+ (R08926, EC 1.1.1.122). Catalysed by D-threo-aldose 1-dehydrogenase: pld1 (FIU93_25405), pld2 (FIU93_29135).
L-Fuconate <=> 2-Dehydro-3-deoxy-L-fuconate. L-Fuconate <=> 2-Dehydro-3-deoxy-L-fuconate + H2O (R03688, EC 4.2.1.68). Catalysed by L-fuconate dehydratase: FIU93_30035.
2-Dehydro-3-deoxy-L-fuconate <=> 2,4-Diketo-3-deoxy-L-fuconate. 2-Dehydro-3-deoxy-L-fuconate + NAD+ <=> 2,4-Diketo-3-deoxy-L-fuconate + NADH + H+ (R10690, EC 1.1.1.434). Catalysed by 2-dehydro-3-deoxy-L-fuconate 4-dehydrogenase: FIU93_25390, FIU93_30040.
Tetrachlorocatechol <=> Tetrachloro-cis,cis-muconate. Tetrachlorocatechol + Oxygen <=> Tetrachloro-cis,cis-muconate (R09134, EC 1.13.11.1). Catalysed by catechol 1,2-dioxygenase: chqB.
2,3,5-Trichlorodienelactone <=> 2,3,5-Trichloromaleylacetate. 2,3,5-Trichlorodienelactone + H2O <=> 2,3,5-Trichloromaleylacetate (R09136, EC 3.1.1.45). Catalysed by carboxymethylenebutenolidase: clcD.
3-Chloro-2-methyldienelactone <=> 3-Chloro-2-methylmaleylacetate. 3-Chloro-2-methyldienelactone + H2O <=> 3-Chloro-2-methylmaleylacetate (R09220, EC 3.1.1.45). Catalysed by carboxymethylenebutenolidase: clcD.
2-Chloro-5-methyl-cis-dienelactone <=> 2-Chloro-5-methylmaleylacetate. 2-Chloro-5-methyl-cis-dienelactone + H2O <=> 2-Chloro-5-methylmaleylacetate (R09222, EC 3.1.1.45). Catalysed by carboxymethylenebutenolidase: clcD.
D-erythro-3-Hydroxyaspartate <=> Glyoxylate + Glycine. D-erythro-3-Hydroxyaspartate <=> Glycine + Glyoxylate (R09718, EC 4.1.3.41). Catalysed by 3-hydroxy-D-aspartate aldolase: dhaa (FIU93_01315).
1D-chiro-Inositol <=> 1-Keto-D-chiro-inositol. 1D-chiro-Inositol + NAD+ <=> 1-Keto-D-chiro-inositol + NADH + H+ (R09951, EC 1.1.1.369). Catalysed by myo-inositol 2-dehydrogenase / D-chiro-inositol 1-dehydrogenase: idhA1, yteT2.
Links beta-Citronellol and (R)-(+)-Citronellal. beta-Citronellol + NAD+ <=> (R)-(+)-Citronellal + NADH + H+ (R10125, EC 1.1.1.-). Catalysed by citronellol/citronellal dehydrogenase: fabL2.
Links (-)-Citronellol and (S)-(-)-Citronellal. (-)-Citronellol + NAD+ <=> (S)-(-)-Citronellal + NADH + H+ (R10126, EC 1.1.1.-). Catalysed by citronellol/citronellal dehydrogenase: fabL2.
(2R)-2-Hydroxy-4-(methylsulfanyl)butanoate <=> (2R)-4-(Dimethylsulfaniumyl)-2-hydroxybutanoate. S-Adenosyl-L-methionine + (2R)-2-Hydroxy-4-(methylsulfanyl)butanoate <=> S-Adenosyl-L-homocysteine + (2R)-4-(Dimethylsulfaniumyl)-2-hydroxybutanoate (R12666, EC 2.1.1.373). Catalysed by 2-hydroxy-4-(methylsulfanyl)butanoate S-methyltransferase: crtF (FIU93_12925).
2-Aminoethylphosphonate <=> Phosphonoacetaldehyde. 2-Aminoethylphosphonate + Oxygen + H2O <=> Phosphonoacetaldehyde + Ammonia + Hydrogen peroxide (R13389, EC 1.5.3.27). Catalysed by 2-(methylaminoethyl)phosphonate oxidase: FIU93_18160.
D-erythro-3-Hydroxyaspartate <=> Iminoaspartate. D-erythro-3-Hydroxyaspartate <=> Iminoaspartate + H2O (R13464, EC 4.2.1.184). Catalysed by (3S)-3-hydroxy-D-aspartate dehydratase: psdht (FIU93_01320).

## Other genes on the map
kduI (FIU93_12250): 4-deoxy-L-threo-5-hexosulose-uronate ketol-isomerase [K01815; EC 5.3.1.17]
fucU (FIU93_25410): L-fucose mutarotase [K02431; EC 5.1.3.29]
prpB (FIU93_09660): Methylisocitrate lyase [K03417; EC 4.1.3.30]
FIU93_05325: Ferredoxin-6 [K04755]
FIU93_15730: Ferredoxin-6 [K04755]
FIU93_12255: Cupin domain protein [K26933; EC 4.2.99.25]
kce2 (FIU93_04910): 3-keto-5-aminohexanoate cleavage enzyme [K27848; EC 2.3.1.318]
kce5 (FIU93_11865): 3-keto-5-aminohexanoate cleavage enzyme [K27848; EC 2.3.1.318]
rapL1 (FIU93_01310): L-lysine cyclodeaminase [K28178; EC 1.4.1.29]

This pathway is Microbial metabolism in diverse environments - Labrenzia sp. THAF35.
KEGG pathway labt01120

## Modules complete in this genome
Pentose phosphate pathway, non-oxidative phase, fructose-6P => ribose-5P (M00007)
Denitrification, nitrate => nitrogen (M00529)
Assimilatory nitrate reduction, nitrate => ammonia (M00531)
Sulfur oxidation, SOX system, thiosulfate => sulfate (M00595)
Phthalate degradation, phthalate => protocatechuate (M00623)
CAM (Crassulacean acid metabolism), light (M00169)
